One subsystem of Generated by homology with MetaCyc database (JunGeng/Microbiota-D3), a genome-scale metabolic model of Bacteroides fragilis YCH46: 3 reactions and 5 genes.

1. undecaprenyl-phosphate N-acetylglucosaminyl 1-phosphate transferase;UDP-N-acetylglucosaminemdashundecaprenyl-phosphate N-acetylglucosaminephosphotransferase, EC 2.7.8.33
   di-trans,octa-cis-undecaprenyl phosphate + UDP-N-acetyl-alpha-D-glucosamine => N-acetyl-alpha-D-glucosaminyldiphospho-ditrans,octacis-undecaprenol + UMP  (system)
   Genes: YP_100942.1
   Rhea 28091; KEGG R08856

2. ribitol-5-phosphate cytidylyltransferase;D-ribitol-5-phosphate cytidylyltransferase, EC 2.7.7.40
   D-ribitol 5-phosphate + CTP + H+ => CDP-ribitol + diphosphate  (system)
   Genes: YP_101238.1
   Rhea 12456; KEGG R02921

3. UDP-N-acetylglucosamine 2-epimerase;UDP-N-acetyl glucosamine 2-epimerase, EC 5.1.3.14
   UDP-N-acetyl-alpha-D-glucosamine <=> UDP-N-acetyl-alpha-D-mannosamine  (system)
   Genes: YP_098384.1 or YP_100933.1 or YP_101780.1
   Rhea 17216; KEGG R00420

Genes: YP_100942.1, YP_101238.1, YP_098384.1, YP_100933.1, YP_101780.1

Subsystem: poly(ribitol phosphate) wall teichoic acid biosynthesis I (B. subtilis)